Fatty acid elongation in Haloferax mediterranei (strain ATCC 33500 / DSM 1411 / JCM 8866 / NBRC 14739 / NCIMB 2177 / R-4)
Subsystem of Path2Models BMID000000142725, a genome-scale metabolic model of Haloferax mediterranei (strain ATCC 33500 / DSM 1411 / JCM 8866 / NBRC 14739 / NCIMB 2177 / R-4). It holds 2 reactions and 7 genes.
The model assigns no subsystems; reactions are grouped by the KEGG pathway of their KEGG reaction, so a group may be only a fragment of its pathway. Arrows are two-way because the pipeline did not curate directions.

1. butanoyl-CoA:acetyl-CoA C-butanoyltransferase, EC 2.3.1.155, 2.3.1.16, 2.3.1.9
   CoA + 3-oxohexanoyl-CoA <=> acetyl-CoA(4-) + butanoyl-CoA  (intracellular)
   Genes: HFX_RS03900 [HFX_0804] or HFX_RS04985 [HFX_1023] or HFX_RS16840 [HFX_6004] or HFX_RS17055 [HFX_6051] or HFX_RS18410 [HFX_6358]

2. Palmitoyl-CoA hydrolase, EC 3.1.2.2, 3.1.2.22
   H2O + palmitoyl-CoA <=> H(+) + palmitate + CoA  (intracellular)
   Genes: HFX_RS13445 [HFX_2010] or HFX_RS14970 [HFX_4020]